A KEGG organism pathway
Organism: Rothia amarae (Prokaryotes > Bacteria > Actinomycetota > Rothia)
Derived from the reference map by orthology, which does not show that the pathway is active here.
Only part of this genome's gene assignments is listed here.

[Reaction sequence 1 (genes listed for only part of it)]
1) Pyruvate => (S)-2-Acetolactate. (S)-2-Acetolactate + CO2 <=> 2 Pyruvate (R00226, EC 2.2.1.6). Catalysed by acetolactate synthase I/III small subunit: ilvN (IDM48_04985).
2) (S)-2-Acetolactate <=> 3-Hydroxy-3-methyl-2-oxobutanoic acid (R05071, EC 1.1.1.86). Catalysed by ketol-acid reductoisomerase: ilvC (IDM48_04990).
3) 3-Hydroxy-3-methyl-2-oxobutanoic acid => (R)-2,3-Dihydroxy-3-methylbutanoate. (R)-2,3-Dihydroxy-3-methylbutanoate + NADP+ <=> 3-Hydroxy-3-methyl-2-oxobutanoic acid + NADPH + H+ (R04440, EC 1.1.1.86). Catalysed by ketol-acid reductoisomerase: ilvC.
Alternative to steps 2-3: (S)-2-Acetolactate => (R)-2,3-Dihydroxy-3-methylbutanoate. (R)-2,3-Dihydroxy-3-methylbutanoate + NADP+ <=> (S)-2-Acetolactate + NADPH + H+ (R04439, EC 1.1.1.86). Catalysed by ketol-acid reductoisomerase: ilvC.
4) (R)-2,3-Dihydroxy-3-methylbutanoate => 3-Methyl-2-oxobutanoic acid. (R)-2,3-Dihydroxy-3-methylbutanoate <=> 3-Methyl-2-oxobutanoic acid + H2O (R04441, EC 4.2.1.9). Catalysed by dihydroxy-acid dehydratase: ilvD (IDM48_10080).
5) 3-Methyl-2-oxobutanoic acid <=> L-Valine. Reaction R01214.
6) New starting compound: 2-Oxobutanoate => (S)-2-Aceto-2-hydroxybutanoate. Pyruvate + 2-Oxobutanoate <=> (S)-2-Aceto-2-hydroxybutanoate + CO2 (R08648, EC 2.2.1.6). Catalysed by acetolactate synthase I/III small subunit: ilvN.
7) (S)-2-Aceto-2-hydroxybutanoate <=> (R)-3-Hydroxy-3-methyl-2-oxopentanoate (R05069, EC 1.1.1.86). Catalysed by ketol-acid reductoisomerase: ilvC.
8) (R)-3-Hydroxy-3-methyl-2-oxopentanoate => (R)-2,3-Dihydroxy-3-methylpentanoate. (R)-2,3-Dihydroxy-3-methylpentanoate + NADP+ <=> (R)-3-Hydroxy-3-methyl-2-oxopentanoate + NADPH + H+ (R05068, EC 1.1.1.86). Catalysed by ketol-acid reductoisomerase: ilvC.
9) (R)-2,3-Dihydroxy-3-methylpentanoate => (S)-3-Methyl-2-oxopentanoic acid. (R)-2,3-Dihydroxy-3-methylpentanoate <=> (S)-3-Methyl-2-oxopentanoic acid + H2O (R05070, EC 4.2.1.9). Catalysed by dihydroxy-acid dehydratase: ilvD.
10) (S)-3-Methyl-2-oxopentanoic acid <=> L-Isoleucine. Reaction R02199.

[Reaction sequence 2]
1) Glycerone phosphate <=> D-Glyceraldehyde 3-phosphate. D-Glyceraldehyde 3-phosphate <=> Glycerone phosphate (R01015, EC 5.3.1.1). Catalysed by triosephosphate isomerase (TIM): IDM48_06495.
2) D-Glyceraldehyde 3-phosphate <=> 3-Phospho-D-glyceroyl phosphate. D-Glyceraldehyde 3-phosphate + Orthophosphate + NAD+ <=> 3-Phospho-D-glyceroyl phosphate + NADH + H+ (R01061, EC 1.2.1.12). Catalysed by glyceraldehyde 3-phosphate dehydrogenase (phosphorylating): IDM48_01170, gap (IDM48_06505).
3) 3-Phospho-D-glyceroyl phosphate <=> 3-Phospho-D-glycerate. ATP + 3-Phospho-D-glycerate <=> ADP + 3-Phospho-D-glyceroyl phosphate (R01512, EC 2.7.2.3). Catalysed by phosphoglycerate kinase: IDM48_06500.
4) 3-Phospho-D-glycerate <=> 2-Phospho-D-glycerate. 2-Phospho-D-glycerate <=> 3-Phospho-D-glycerate (R01518, EC 5.4.2.11). Catalysed by 2,3-bisphosphoglycerate-dependent phosphoglycerate mutase: IDM48_09535.
5) 2-Phospho-D-glycerate <=> Phosphoenolpyruvate. 2-Phospho-D-glycerate <=> Phosphoenolpyruvate + H2O (R00658, EC 4.2.1.11). Catalysed by enolase 1/2/3: eno (IDM48_09010).
6) Phosphoenolpyruvate => Pyruvate. ATP + Pyruvate <=> ADP + Phosphoenolpyruvate (R00200, EC 2.7.1.40). Catalysed by pyruvate kinase: pyk (IDM48_06695).

[Reaction sequence 3]
1) L-Aspartate => 4-Phospho-L-aspartate. ATP + L-Aspartate <=> ADP + 4-Phospho-L-aspartate (R00480, EC 2.7.2.4). Catalysed by aspartate kinase: IDM48_09870.
2) 4-Phospho-L-aspartate => L-Aspartate 4-semialdehyde. L-Aspartate 4-semialdehyde + Orthophosphate + NADP+ <=> 4-Phospho-L-aspartate + NADPH + H+ (R02291, EC 1.2.1.11). Catalysed by aspartate-semialdehyde dehydrogenase: asd (IDM48_02850).
3) L-Aspartate 4-semialdehyde => L-Homoserine. L-Homoserine + NAD+ <=> L-Aspartate 4-semialdehyde + NADH + H+ (R01773, EC 1.1.1.3). Catalysed by homoserine dehydrogenase: IDM48_04715. Alternatively: L-Homoserine + NADP+ <=> L-Aspartate 4-semialdehyde + NADPH + H+ (R01775, EC 1.1.1.3). Catalysed by homoserine dehydrogenase: IDM48_04715.
4) L-Homoserine => O-Phospho-L-homoserine. ATP + L-Homoserine <=> ADP + O-Phospho-L-homoserine (R01771, EC 2.7.1.39). Catalysed by homoserine kinase: IDM48_04720.
5) O-Phospho-L-homoserine => L-Threonine. O-Phospho-L-homoserine + H2O <=> L-Threonine + Orthophosphate (R01466, EC 4.2.3.1). Catalysed by threonine synthase: IDM48_05015.

[Reaction sequence 4 (genes listed for only part of it)]
1) 5-Phospho-alpha-D-ribose 1-diphosphate => 1-(5-Phospho-D-ribosyl)-ATP. Reaction R01071.
2) 1-(5-Phospho-D-ribosyl)-ATP => Phosphoribosyl-AMP. Reaction R04035.
3) Phosphoribosyl-AMP => 5-(5-Phospho-D-ribosylaminoformimino)-1-(5-phosphoribosyl)-imidazole-4-carboxamide. Phosphoribosyl-AMP + H2O <=> 5-(5-Phospho-D-ribosylaminoformimino)-1-(5-phosphoribosyl)-imidazole-4-carboxamide (R04037, EC 3.5.4.19). Catalysed by phosphoribosyl-AMP cyclohydrolase: hisI (IDM48_06745).
4) 5-(5-Phospho-D-ribosylaminoformimino)-1-(5-phosphoribosyl)-imidazole-4-carboxamide <=> N-(5'-Phospho-D-1'-ribulosylformimino)-5-amino-1-(5''-phospho-D-ribosyl)-4-imidazolecarboxamide (R04640, EC 5.3.1.16). Catalysed by phosphoribosyl isomerase A: priA (IDM48_07850).
5) N-(5'-Phospho-D-1'-ribulosylformimino)-5-amino-1-(5''-phospho-D-ribosyl)-4-imidazolecarboxamide => D-erythro-1-(Imidazol-4-yl)glycerol 3-phosphate. N-(5'-Phospho-D-1'-ribulosylformimino)-5-amino-1-(5''-phospho-D-ribosyl)-4-imidazolecarboxamide + L-Glutamine <=> D-erythro-1-(Imidazol-4-yl)glycerol 3-phosphate + 1-(5'-Phosphoribosyl)-5-amino-4-imidazolecarboxamide + L-Glutamate (R04558, EC 4.3.2.10). Catalysed by imidazole glycerol-phosphate synthase subunit HisF: hisF (IDM48_06760); imidazole glycerol-phosphate synthase subunit HisH: hisH (IDM48_07860).
6) D-erythro-1-(Imidazol-4-yl)glycerol 3-phosphate => 3-(Imidazol-4-yl)-2-oxopropyl phosphate. D-erythro-1-(Imidazol-4-yl)glycerol 3-phosphate <=> 3-(Imidazol-4-yl)-2-oxopropyl phosphate + H2O (R03457, EC 4.2.1.19). Catalysed by imidazoleglycerol-phosphate dehydratase: hisB (IDM48_07865).
7) 3-(Imidazol-4-yl)-2-oxopropyl phosphate => L-Histidinol phosphate. Reaction R03243.
8) L-Histidinol phosphate => L-Histidinol. L-Histidinol phosphate + H2O <=> L-Histidinol + Orthophosphate (R03013, EC 3.1.3.15). Catalysed by histidinol-phosphatase: hisN (IDM48_04610).
9) L-Histidinol => L-Histidinal. L-Histidinol + NAD+ <=> L-Histidinal + NADH + H+ (R03012, EC 1.1.1.23). Catalysed by histidinol dehydrogenase: hisD (IDM48_07150).
10) L-Histidinal => L-Histidine. L-Histidinal + H2O + NAD+ <=> L-Histidine + NADH + H+ (R01163, EC 1.1.1.23). Catalysed by histidinol dehydrogenase: hisD.

[Reaction sequence 5]
1) 3-Phospho-D-glycerate <=> 3-Phosphonooxypyruvate. 3-Phospho-D-glycerate + NAD+ <=> 3-Phosphonooxypyruvate + NADH + H+ (R01513, EC 1.1.1.95). Catalysed by D-3-phosphoglycerate dehydrogenase / 2-oxoglutarate reductase: IDM48_04995.
2) 3-Phosphonooxypyruvate <=> O-Phospho-L-serine. O-Phospho-L-serine + 2-Oxoglutarate <=> 3-Phosphonooxypyruvate + L-Glutamate (R04173, EC 2.6.1.52). Catalysed by phosphoserine aminotransferase: IDM48_02125.
3) O-Phospho-L-serine => L-Serine. O-Phospho-L-serine + H2O <=> L-Serine + Orthophosphate (R00582, EC 3.1.3.3). Catalysed by phosphoserine phosphatase: serB (IDM48_06360).

[Reaction sequence 6]
1) Carbamoyl phosphate + L-Ornithine => L-Citrulline. Carbamoyl phosphate + L-Ornithine <=> Orthophosphate + L-Citrulline (R01398, EC 2.1.3.3). Catalysed by ornithine carbamoyltransferase: argF (IDM48_07700).
2) L-Citrulline + L-Aspartate => N-(L-Arginino)succinate. ATP + L-Citrulline + L-Aspartate <=> AMP + Diphosphate + N-(L-Arginino)succinate (R01954, EC 6.3.4.5). Catalysed by argininosuccinate synthase: IDM48_07680.
3) N-(L-Arginino)succinate => L-Arginine + Fumarate. N-(L-Arginino)succinate <=> Fumarate + L-Arginine (R01086, EC 4.3.2.1). Catalysed by argininosuccinate lyase: argH (IDM48_07675).

[Reaction sequence 7]
1) L-Serine => O-Acetyl-L-serine. L-Serine + Acetyl-CoA <=> O-Acetyl-L-serine + CoA (R00586, EC 2.3.1.30). Catalysed by serine O-acetyltransferase: cysE (IDM48_05380).
2) O-Acetyl-L-serine + Hydrogen sulfide => L-Cysteine. O-Acetyl-L-serine + Hydrogen sulfide <=> L-Cysteine + Acetate (R00897, EC 2.5.1.47). Catalysed by cysteine synthase: cysK (IDM48_05385).

[Reaction sequence 8 (genes listed for only part of it)]
1) Oxaloacetate + Acetyl-CoA => Citrate. Reaction R00351.
2) Citrate => Isocitrate. Citrate <=> cis-Aconitate + H2O (R01325, EC 4.2.1.3). Catalysed by aconitate hydratase A / 2-methylisocitrate dehydratase: acnA (IDM48_06900). Then: Isocitrate <=> cis-Aconitate + H2O (R01900, EC 4.2.1.3). Catalysed by aconitate hydratase A / 2-methylisocitrate dehydratase: acnA. Alternatively: Citrate <=> Isocitrate (R01324, EC 4.2.1.3). Catalysed by aconitate hydratase A / 2-methylisocitrate dehydratase: acnA.
3) Isocitrate => 2-Oxoglutarate. Isocitrate + NADP+ <=> Oxalosuccinate + NADPH + H+ (R01899, EC 1.1.1.42). Catalysed by isocitrate dehydrogenase: IDM48_03690. Then: Oxalosuccinate <=> 2-Oxoglutarate + CO2 (R00268, EC 1.1.1.42). Catalysed by isocitrate dehydrogenase: IDM48_03690. Alternatively: Isocitrate + NADP+ <=> 2-Oxoglutarate + CO2 + NADPH + H+ (R00267, EC 1.1.1.42). Catalysed by isocitrate dehydrogenase: IDM48_03690.

[Reaction sequence 9 (genes listed for only part of it)]
1) L-Aspartate => 4-Phospho-L-aspartate. Reaction R00480 (IDM48_09870), as in step 1 of reaction sequence 3.
2) 4-Phospho-L-aspartate => L-Aspartate 4-semialdehyde. Reaction R02291 (asd), as in step 2 of reaction sequence 3.
3) L-Aspartate 4-semialdehyde => L-Homoserine. Reaction R01773 (IDM48_04715), as in step 3 of reaction sequence 3. Alternatively: Reaction R01775 (IDM48_04715), as in step 3 of reaction sequence 3.
4) L-Homoserine => O-Succinyl-L-homoserine. Reaction R01777.
5) O-Succinyl-L-homoserine => L-Cystathionine. O-Succinyl-L-homoserine + L-Cysteine <=> L-Cystathionine + Succinate (R03260, EC 2.5.1.48). Catalysed by cystathionine gamma-synthase: IDM48_09545.
6) From the product of step 3: L-Homoserine => O-Phospho-L-homoserine. Reaction R01771 (IDM48_04720), as in step 4 of reaction sequence 3.
7) O-Phospho-L-homoserine => L-Cystathionine. Reaction R13363.
8) L-Cystathionine => L-Homocysteine. Reaction R01286.
9) L-Homocysteine => L-Methionine. 5-Methyltetrahydropteroyltri-L-glutamate + L-Homocysteine <=> Tetrahydropteroyltri-L-glutamate + L-Methionine (R04405, EC 2.1.1.14). Catalysed by 5-methyltetrahydropteroyltriglutamate--homocysteine methyltransferase: metE (IDM48_00365).

[Reaction sequence 10]
1) Chorismate => Anthranilate. Chorismate + Ammonia <=> Anthranilate + Pyruvate + H2O (R00985, EC 4.1.3.27). Catalysed by anthranilate synthase component I: IDM48_06740. Alternatively: Chorismate + L-Glutamine <=> Anthranilate + Pyruvate + L-Glutamate (R00986, EC 4.1.3.27). Catalysed by anthranilate synthase component I: IDM48_06740.
2) Anthranilate => N-(5-Phospho-D-ribosyl)anthranilate. N-(5-Phospho-D-ribosyl)anthranilate + Diphosphate <=> Anthranilate + 5-Phospho-alpha-D-ribose 1-diphosphate (R01073, EC 2.4.2.18). Catalysed by anthranilate phosphoribosyltransferase: trpD (IDM48_06190).
3) N-(5-Phospho-D-ribosyl)anthranilate <=> 1-(2-Carboxyphenylamino)-1-deoxy-D-ribulose 5-phosphate (R03509, EC 5.3.1.24). Catalysed by phosphoribosyl isomerase A: priA.
4) 1-(2-Carboxyphenylamino)-1-deoxy-D-ribulose 5-phosphate => Indoleglycerol phosphate. 1-(2-Carboxyphenylamino)-1-deoxy-D-ribulose 5-phosphate <=> Indoleglycerol phosphate + CO2 + H2O (R03508, EC 4.1.1.48). Catalysed by indole-3-glycerol phosphate synthase: trpC (IDM48_06725).
5) Indoleglycerol phosphate => L-Tryptophan. L-Serine + Indoleglycerol phosphate <=> L-Tryptophan + D-Glyceraldehyde 3-phosphate + H2O (R02722, EC 4.2.1.20). Catalysed by tryptophan synthase alpha chain: IDM48_06715; tryptophan synthase beta chain: trpB (IDM48_06720).

[Reaction sequence 11 (genes listed for only part of it)]
1) Phosphoenolpyruvate + D-Erythrose 4-phosphate => 2-Dehydro-3-deoxy-D-arabino-heptonate 7-phosphate. Phosphoenolpyruvate + D-Erythrose 4-phosphate + H2O <=> 2-Dehydro-3-deoxy-D-arabino-heptonate 7-phosphate + Orthophosphate (R01826, EC 2.5.1.54). Catalysed by 3-deoxy-7-phosphoheptulonate synthase: IDM48_07285.
2) 2-Dehydro-3-deoxy-D-arabino-heptonate 7-phosphate => 3-Dehydroquinate. Reaction R03083.
3) 3-Dehydroquinate => 3-Dehydroshikimate. 3-Dehydroquinate <=> 3-Dehydroshikimate + H2O (R03084, EC 4.2.1.10). Catalysed by 3-dehydroquinate dehydratase II: aroQ (IDM48_02470).
4) 3-Dehydroshikimate => Shikimate. Reaction R02413.
5) Shikimate => Shikimate 3-phosphate. Reaction R02412.
6) Shikimate 3-phosphate => 5-O-(1-Carboxyvinyl)-3-phosphoshikimate. Phosphoenolpyruvate + Shikimate 3-phosphate <=> Orthophosphate + 5-O-(1-Carboxyvinyl)-3-phosphoshikimate (R03460, EC 2.5.1.19). Catalysed by 3-phosphoshikimate 1-carboxyvinyltransferase: aroA (IDM48_04620).
7) 5-O-(1-Carboxyvinyl)-3-phosphoshikimate => Chorismate. 5-O-(1-Carboxyvinyl)-3-phosphoshikimate <=> Chorismate + Orthophosphate (R01714, EC 4.2.3.5). Catalysed by chorismate synthase: aroC (IDM48_05920).

[Reaction sequence 12 (genes listed for only part of it)]
1) D-Ribulose 5-phosphate + Formaldehyde <=> D-arabino-Hex-3-ulose 6-phosphate. Reaction R05338.
2) D-arabino-Hex-3-ulose 6-phosphate <=> D-Fructose 6-phosphate. Reaction R05339.
3) D-Fructose 6-phosphate <=> D-Fructose 1,6-bisphosphate. ATP + D-Fructose 6-phosphate <=> ADP + D-Fructose 1,6-bisphosphate (R00756, EC 2.7.1.11). Catalysed by ATP-dependent phosphofructokinase / diphosphate-dependent phosphofructokinase: IDM48_02900.
4) D-Fructose 1,6-bisphosphate <=> D-Glyceraldehyde 3-phosphate. D-Fructose 1,6-bisphosphate <=> Glycerone phosphate + D-Glyceraldehyde 3-phosphate (R01068, EC 4.1.2.13). Catalysed by fructose-bisphosphate aldolase, class II: fbaA (IDM48_01310).

[Further reactions]
meso-2,6-Diaminoheptanedioate => L-Lysine. meso-2,6-Diaminoheptanedioate <=> L-Lysine + CO2 (R00451, EC 4.1.1.20). Catalysed by diaminopimelate decarboxylase: IDM48_01080, IDM48_04710.
2,3,4,5-Tetrahydrodipicolinate => N-Succinyl-2-L-amino-6-oxoheptanedioate. Succinyl-CoA + 2,3,4,5-Tetrahydrodipicolinate + H2O <=> CoA + N-Succinyl-2-L-amino-6-oxoheptanedioate (R04365, EC 2.3.1.117). Catalysed by 2,3,4,5-tetrahydropyridine-2,6-dicarboxylate N-succinyltransferase: dapD (IDM48_03770).
N-Acetyl-L-citrulline => L-Citrulline. N-Acetyl-L-citrulline + H2O <=> Acetate + L-Citrulline (R09107, EC 3.5.1.16). Catalysed by acetylornithine deacetylase: IDM48_00490.
L-Threonine => 2-Oxobutanoate. L-Threonine <=> 2-Oxobutanoate + Ammonia (R00996, EC 4.3.1.19). Catalysed by threonine dehydratase: IDM48_08955.
S-Adenosyl-L-homocysteine => S-Ribosyl-L-homocysteine. S-Adenosyl-L-homocysteine + H2O <=> S-Ribosyl-L-homocysteine + Adenine (R00194, EC 3.2.2.9). Catalysed by adenosylhomocysteine nucleosidase: mtnN (IDM48_08015).
S-Ribosyl-L-homocysteine => L-Homocysteine. S-Ribosyl-L-homocysteine <=> (S)-4,5-Dihydroxypentane-2,3-dione + L-Homocysteine (R01291, EC 4.4.1.21). Catalysed by S-ribosylhomocysteine lyase: IDM48_08010.
N-Acetylornithine => L-Ornithine. N-Acetylornithine + H2O <=> Acetate + L-Ornithine (R00669, EC 3.5.1.16). Catalysed by acetylornithine deacetylase: IDM48_00490.
D-Erythrose 4-phosphate + D-Fructose 6-phosphate <=> Sedoheptulose 7-phosphate + D-Glyceraldehyde 3-phosphate. Sedoheptulose 7-phosphate + D-Glyceraldehyde 3-phosphate <=> D-Erythrose 4-phosphate + D-Fructose 6-phosphate (R08575, EC 2.2.1.2). Catalysed by transaldolase: tal (IDM48_06470).
D-Xylulose 5-phosphate <=> D-Ribulose 5-phosphate. D-Ribulose 5-phosphate <=> D-Xylulose 5-phosphate (R01529, EC 5.1.3.1). Catalysed by ribulose-phosphate 3-epimerase: rpe (IDM48_06810).
(R)-2-Methylmalate => 2-Methylmaleate. (R)-2-Methylmalate <=> 2-Methylmaleate + H2O (R03896, EC 4.2.1.35). Catalysed by 3-isopropylmalate/(R)-2-methylmalate dehydratase large subunit: leuC (IDM48_05120); 3-isopropylmalate/(R)-2-methylmalate dehydratase small subunit: leuD (IDM48_05125).
2-Methylmaleate => D-erythro-3-Methylmalate. 2-Methylmaleate + H2O <=> D-erythro-3-Methylmalate (R03898, EC 4.2.1.35). Catalysed by 3-isopropylmalate/(R)-2-methylmalate dehydratase large subunit: leuC; 3-isopropylmalate/(R)-2-methylmalate dehydratase small subunit: leuD.
Prephenate => Phenylpyruvate. Prephenate <=> Phenylpyruvate + H2O + CO2 (R01373, EC 4.2.1.51). Catalysed by prephenate dehydratase: pheA (IDM48_01345).
Phenylpyruvate => L-Phenylalanine. L-Phenylalanine + 2-Oxoglutarate <=> Phenylpyruvate + L-Glutamate (R00694, EC 2.6.1.1). Catalysed by aspartate aminotransferase: IDM48_02905.
3-(4-Hydroxyphenyl)pyruvate => L-Tyrosine. L-Tyrosine + 2-Oxoglutarate <=> 3-(4-Hydroxyphenyl)pyruvate + L-Glutamate (R00734, EC 2.6.1.1). Catalysed by aspartate aminotransferase: IDM48_02905.
L-Arogenate => L-Phenylalanine. L-Arogenate <=> L-Phenylalanine + H2O + CO2 (R00691, EC 4.2.1.51). Catalysed by prephenate dehydratase: pheA.
3-Methyl-2-oxobutanoic acid => alpha-Isopropylmalate. alpha-Isopropylmalate + CoA <=> Acetyl-CoA + 3-Methyl-2-oxobutanoic acid + H2O (R01213, EC 2.3.3.13). Catalysed by 2-isopropylmalate synthase: leuA (IDM48_06120).
alpha-Isopropylmalate => (2R,3S)-3-Isopropylmalate. (2R,3S)-3-Isopropylmalate <=> alpha-Isopropylmalate (R10170, EC 4.2.1.33). Catalysed by 3-isopropylmalate/(R)-2-methylmalate dehydratase large subunit: leuC; 3-isopropylmalate/(R)-2-methylmalate dehydratase small subunit: leuD.
L-Aspartate <=> Oxaloacetate. L-Aspartate + 2-Oxoglutarate <=> Oxaloacetate + L-Glutamate (R00355, EC 2.6.1.1). Catalysed by aspartate aminotransferase: IDM48_02905.
L-Glutamate => L-Glutamine. ATP + L-Glutamate + Ammonia <=> ADP + Orthophosphate + L-Glutamine (R00253, EC 6.3.1.2). Catalysed by glutamine synthetase: glnA (IDM48_07085), glnA (IDM48_07100).
Glycine <=> L-Serine. 5,10-Methylenetetrahydrofolate + Glycine + H2O <=> Tetrahydrofolate + L-Serine (R00945, EC 2.1.2.1). Catalysed by glycine hydroxymethyltransferase: IDM48_09120.
L-Serine => Pyruvate. L-Serine <=> Pyruvate + Ammonia (R00220, EC 4.3.1.17, 4.3.1.19). Catalysed by L-serine dehydratase: IDM48_00810, IDM48_03070; threonine dehydratase: IDM48_08955.
2-Oxoglutarate <=> L-Glutamate. L-Alanine + 2-Oxoglutarate <=> Pyruvate + L-Glutamate (R00258, EC 2.6.1.2). Catalysed by alanine-synthesizing transaminase: IDM48_03525.
O-Phospho-L-serine => L-Cysteine. O-Phospho-L-serine + Hydrogen sulfide <=> L-Cysteine + Orthophosphate (R07274, EC 2.5.1.47). Catalysed by cysteine synthase: cysK.
L-Histidinol => L-Histidine. L-Histidinol + 2 NAD+ + H2O <=> L-Histidine + 2 NADH + 2 H+ (R01158, EC 1.1.1.23). Catalysed by histidinol dehydrogenase: hisD.

The pathway described above: Biosynthesis of amino acids - Rothia amarae
KEGG pathway rama01230
Class: Pathway map

[Modules complete in this genome]
Valine/isoleucine biosynthesis, pyruvate => valine / 2-oxobutanoate => isoleucine (M00019)
Serine biosynthesis, glycerate-3P => serine (M00020)
Cysteine biosynthesis, serine => cysteine (M00021)
Histidine biosynthesis, PRPP => histidine (M00026)
Citrate cycle, first carbon oxidation, oxaloacetate => 2-oxoglutarate (M00010)
Glycolysis, core module involving three-carbon compounds (M00002)
Pentose phosphate pathway, non-oxidative phase, fructose-6P => ribose-5P (M00007)
Lysine biosynthesis, succinyl-DAP pathway, aspartate => lysine (M00016)
Threonine biosynthesis, aspartate => homoserine => threonine (M00018)
Isoleucine biosynthesis, threonine => 2-oxobutanoate => isoleucine (M00570)
Leucine biosynthesis, 2-oxoisovalerate => 2-oxoisocaproate (M00432)
Arginine biosynthesis, ornithine => arginine (M00844)
